One subsystem of AGORA2 Escherichia coli PA8, a genome-scale metabolic model of Escherichia coli PA8, version 2.01: 24 reactions and 19 genes.

reaction | equation | compartment | EC | gene rule | PMID
4-amino-4-deoxychorismate synthase | chorismate + L-glutamine => 4-amino-4-deoxychorismate + L-glutamate | cytosol | 2.6.1.85 | 1005492.3.2455_22.peg or 1005492.3.4370_21.peg | -
4-aminobenzoate synthase | 4-amino-4-deoxychorismate => 4-Aminobenzoate + H+ + Pyruvate | cytosol | 4.1.3.38 | 1005492.3.1655.peg | -
dihydropteroate synthase | 2-Amino-4-hydroxy-6-hydroxymethyl-7,8-dihydropteridine + 4-Aminobenzoate => Dihydropteroate + H2O | cytosol | 2.5.1.15 | ECPA8_RS05045 | -
dihydrofolate synthase | ATP + Dihydropteroate + L-glutamate => ADP + 7,8-Dihydrofolate + H+ + phosphate | cytosol | 6.3.2.12 | 1005492.3.3245_11_19.peg | -
dihydrofolate reductase | 7,8-Dihydrofolate + NADP+ <=> Folate + NADPH | cytosol | 1.5.1.3 | ECPA8_RS13930 or ECPA8_RS22080 | -
Dihydrofolate Reductase | 7,8-Dihydrofolate + H+ + NADPH <=> NADP+ + 5,6,7,8-Tetrahydrofolate | cytosol | 1.5.1.3 | 1005492.3.358_12.peg | -
TetrahydrofolateL-glutamate gamma-ligase (ADP-forming) | ATP + L-glutamate + 5,6,7,8-Tetrahydrofolate => ADP + H+ + phosphate + Tetrahydrofolyl-[Glu](2) | cytosol | 6.3.2.17 | 1005492.3.3245_11_19.peg | -
dihydropteroate synthase | 2-Amino-4-hydroxy-6-hydroxymethyl-7,8-dihydropteridine diphosphate + 4-Aminobenzoate => Dihydropteroate + Diphosphate | cytosol | 2.5.1.15 | 1005492.3.4221.peg | -
Folylpolyglutamate Synthetase (10Fthf) | 10-Formyltetrahydrofolate + ATP + 4 L-glutamate => 10-formyltetrahydrofolate-[Glu](5) + ADP + 3 H2O + H+ + phosphate | cytosol | 6.3.2.17 | ECPA8_RS09375 and ECPA8_RS09375 | -
alkaline phosphatase (Dihydroneopterin) | 7,8-dihydroneopterin 3-triphosphate(4-) + 3 H2O => Dihydroneopterin + 2 H+ + 3 phosphate | cytosol | 3.1.3.1 | ECPA8_RS20250 | -
dihydroneopterin aldolase | Dihydroneopterin => 2-Amino-4-hydroxy-6-hydroxymethyl-7,8-dihydropteridine + glycolaldehyde | cytosol | 4.1.2.25 | 1005492.3.4098_7.peg | -
2-amino-4-hydroxy-6-hydroxymethyldihydropteridine diphosphokinase | 2-Amino-4-hydroxy-6-hydroxymethyl-7,8-dihydropteridine + ATP => 2-Amino-4-hydroxy-6-hydroxymethyl-7,8-dihydropteridine diphosphate + AMP + H+ | cytosol | 2.7.6.3 | 1005492.3.455.peg | -
Meso-diaminopimelate D-dehydrogenase | meso-2,6-Diaminoheptanedioate + H2O + NADP+ <=> H+ + L-2-Amino-6-oxopimelate + NADPH + Ammonium | cytosol | 1.4.1.16 | 1005492.3.3865.peg | -
Dihydroneopterin triphosphate pyrophosphatase | 7,8-dihydroneopterin 3-triphosphate(4-) + H2O => Dihydroneopterin monophosphate + H+ + Diphosphate | cytosol | 3.6.1.- | - | -
Dihydroneopterin monophosphate dephosphorylase | Dihydroneopterin monophosphate + H2O => Dihydroneopterin + phosphate | cytosol | 3.6.1.- | - | -
5-Formethyltetrahydrofolate Cyclo-Ligase | 5-formyltetrahydrofolate(2-) + ATP => ADP + 5,10-Methenyltetrahydrofolate + phosphate | cytosol | 6.3.3.2 | ECPA8_RS06240 | -
Methenyltetrahydrofolate Cyclohydrolase | H2O + 5,10-Methenyltetrahydrofolate <=> 10-Formyltetrahydrofolate + H+ | cytosol | 3.5.4.9 | ECPA8_RS19490 and ECPA8_RS19490 | -
formyltetrahydrofolate deformylase | 10-Formyltetrahydrofolate + H2O => Formate + H+ + 5,6,7,8-Tetrahydrofolate | cytosol | 3.5.1.10 | ECPA8_RS15585 | -
Methylenetetrahydrofolate Dehydrogenase (NADP) | 5,10-Methylenetetrahydrofolate + NADP+ <=> 5,10-Methenyltetrahydrofolate + NADPH | cytosol | 1.5.1.5 | ECPA8_RS19490 and ECPA8_RS19490 | -
methylenetetrahydrofolate reductase NADPH2 | 5-Methyltetrahydrofolate + NADP+ <=> 2 H+ + 5,10-Methylenetetrahydrofolate + NADPH | cytosol | 1.5.1.20 | ECPA8_RS04475 | -
GTP 7, 8-8, 9-Dihydrolase | GTP + H2O => Formamidopyrimidine nucleoside triphosphate | cytosol | 3.5.4.16 | ECPA8_RS10135 | -
Formamidopyrimidine Nucleoside Triphosphate 7, 8-8, 9-Dihydrolase | Formamidopyrimidine nucleoside triphosphate + H2O => 2,5-Diaminopyrimidine nucleoside triphosphate + Formate + H+ | cytosol | 3.5.4.16 | ECPA8_RS10135 | -
GTP 7, 8-8, 9-Dihydrolase | 2,5-Diaminopyrimidine nucleoside triphosphate => 2,5-Diamino-6-(5-triphosphoryl-3,4-trihydroxy-2-oxopentyl)- amino-4-oxopyrimidine | cytosol | 3.5.4.16 | ECPA8_RS10135 | -
2-Amino-4-Hydroxy-6- (Erythro-1, 2, 3-Trihydroxypropyl) Dihydropteridine Triphosphate 7, 8-8, 9-Dihydrolase | 7,8-dihydroneopterin 3-triphosphate(4-) + H2O => 2,5-Diamino-6-(5-triphosphoryl-3,4-trihydroxy-2-oxopentyl)- amino-4-oxopyrimidine | cytosol | 3.5.4.16 | ECPA8_RS10135 | -

Genes: 1005492.3.1655.peg, 1005492.3.2455_22.peg, 1005492.3.4370_21.peg, ECPA8_RS20250, 1005492.3.3865.peg, ECPA8_RS13930, ECPA8_RS22080, 1005492.3.358_12.peg, 1005492.3.3245_11_19.peg, 1005492.3.4098_7.peg, ECPA8_RS05045, 1005492.3.4221.peg, ECPA8_RS09375, ECPA8_RS06240, ECPA8_RS15585, 1005492.3.455.peg, ECPA8_RS04475, ECPA8_RS19490, ECPA8_RS10135

Subsystem: Folate metabolism